One subsystem of Citrobacter_youngae_Metacyc (JunGeng/Microbiota-D3), a genome-scale metabolic model of Citrobacter youngae: 11 reactions and 16 genes.

- ATP + dihydroxyacetone => ADP + glycerone phosphate + H+ in the system. dihydroxyacetone kinase;dihdyroxyacetone kinase (EC 2.7.1.29), encoded by QRZ63_RS19350 [WP_048213326.1].
- beta-D-fructose 1,6-bisphosphate <=> glycerone phosphate + D-glyceraldehyde 3-phosphate in the system. fructose-bisphosphate aldolase;fructose-1,6-bisphosphate aldolase;D-fructose-1,6-bisphosphate D-glyceraldehyde-3-phosphate-lyase (glycerone-phosphate-forming);fructose bisphosphate aldolase;D-fructose 1,6-bisphosphate aldolase (EC 4.1.2.13), encoded by fbaA [WP_003027029.1] or fbaB [WP_005129139.1].
- D-glyceraldehyde 3-phosphate <=> glycerone phosphate in the system. triose phosphate isomerase;D-glyceraldehyde-3-phosphate aldose-ketose-isomerase;triosephosphate isomerase;triose-phosphate isomerase (EC 5.3.1.1), encoded by tpiA [WP_003028783.1].
- D-glyceraldehyde 3-phosphate + NAD+ + phosphate <=> 3-phospho-D-glyceroyl-phosphate + NADH + H+ in the system. glyceraldehyde-3-phosphate dehydrogenase;NAD-dependent glyceraldehyde-3-phosphate dehydrogenase;NAD+-dependent glyceraldehyde-3-phosphate dehydrogenase;glyceraldehyde 3-phosphate dehydrogenase (EC 1.2.1.12), encoded by gapA [WP_003030697.1] or gap [WP_086523686.1].
- ATP + 3-phospho-D-glycerate <=> ADP + 3-phospho-D-glyceroyl-phosphate in the system. phosphoglycerate kinase;3-phosphoglycerate kinase (EC 2.7.2.3), encoded by pgk [WP_003027032.1].
- D-erythrose 4-phosphate + D-xylulose 5-phosphate <=> beta-D-fructofuranose 6-phosphate + D-glyceraldehyde 3-phosphate in the system. transketolase;D-fructose 6-phosphate:D-glyceraldehyde-3-phosphate glycolaldehydetransferase (EC 2.2.1.1), encoded by tkt [WP_048213189.1] or WP_061068314.1.
- Sedoheptulose7-phosphate + D-glyceraldehyde 3-phosphate <=> D-erythrose 4-phosphate + beta-D-fructofuranose 6-phosphate in the system. transaldolase (EC 2.2.1.2), encoded by tal [WP_005124064.1].
- Sedoheptulose7-phosphate + D-glyceraldehyde 3-phosphate <=> ribose-5-phosphate + D-xylulose 5-phosphate in the system. transketolase;sedoheptulose-7-phosphate:D-glyceraldehyde-3-phosphate glycoaldehyde transferase (EC 2.2.1.1), encoded by tkt [WP_048213189.1] or WP_061068314.1.
- ribose-5-phosphate <=> D-ribulose 5-phosphate in the system. ribose-5-phosphate isomerase;ribose-5-phosphate isomerase A;ribose 5-phosphate isomerase (EC 5.3.1.6), encoded by rpiA [WP_086523812.1].
- D-ribulose 5-phosphate <=> D-xylulose 5-phosphate in the system. ribulose-phosphate 3-epimerase;ribulose phosphate 3-epimerase;pentose-5-phosphate 3-epimerase (EC 5.1.3.1), encoded by rpe [WP_040231743.1].
- beta-D-fructose 1,6-bisphosphate + H2O => beta-D-fructofuranose 6-phosphate + phosphate in the system. fructose-1,6-bisphosphatase;fructose 1,6-bisphosphatase;fructose-1,6-biphosphate phosphatase (EC 3.1.3.11), encoded by fbp [WP_048212854.1] or QRZ63_RS06955 [WP_061067554.1] or WP_124021485.1 or WP_124021989.1.

Subsystem: formaldehyde assimilation III (dihydroxyacetone cycle)